De Novo Triacylglycerol Biosynthesis TG(22:1(13Z)/18:1(11Z)/20:3(8Z,11Z,14Z)) (SMP0161723)

Organism: Bos taurus
Category: Metabolite Pathway / Metabolic
Propagated by homology from SMP0036840

Reactions among these elements:
1. Dihydroxyacetone phosphate + NADH => Glycerol 3-phosphate + NAD; catalysed by Glycerol-3-phosphate dehydrogenase [NAD(+)], cytoplasmic (GPD1)
2. Erucoyl-CoA + Glycerol 3-phosphate => Coenzyme A + LysoPA(22:1(13Z)/0:0); catalysed by Glycerol-3-phosphate acyltransferase (GNPAT)
3. LysoPA(22:1(13Z)/0:0) + cis-Vaccenoyl-CoA => Coenzyme A + PA(22:1(13Z)/18:1(11Z)); catalysed by 1-Acyl-sn-glycerol-3-phosphate acyltransferase
4. PA(22:1(13Z)/18:1(11Z)) + Water => DG(22:1(13Z)/18:1(11Z)/0:0) + Phosphate; catalysed by Phosphatidate phosphatase
5. DG(22:1(13Z)/18:1(11Z)/0:0) + Dihomo-γ-Linolenoyl-CoA => TG(22:1(13Z)/18:1(11Z)/20:3(8Z,11Z,14Z)) + Coenzyme A; catalysed by Diacylglycerol O-acyltransferase

Proteins:
Glycerol-3-phosphate dehydrogenase [NAD(+)], cytoplasmic (GPD1, Q5EA88)

Metabolites:
cis-Vaccenoyl-CoA; Coenzyme A; DG(22:1(13Z)/18:1(11Z)/0:0); Dihomo-γ-Linolenoyl-CoA; Dihydroxyacetone phosphate; Erucoyl-CoA; Glycerol 3-phosphate; Hydrogen Ion; LysoPA(22:1(13Z)/0:0); NAD; NADH; PA(22:1(13Z)/18:1(11Z)); Phosphate; TG(22:1(13Z)/18:1(11Z)/20:3(8Z,11Z,14Z)); Water

Summary:
A triglyceride (TG, triacylglycerol, TAG, or triacylglyceride) is an ester derived from glycerol and three fatty acids. Triglycerides are the main constituents of body fat in humans and other animals, as well as vegetable fat. They are also present in the blood to enable the bidirectional transference of adipose fat and blood glucose from the liver, and are a major component of human skin oils. (Wikipedia) De novo biosynthesis of triglycerides is also known as the phosphatidic acid pathway, and it is mainly associated with the liver and adipose tissue. All membrane-localized enzymes are coloured dark green in the image. First, dihydroxyacetone phosphate (or glycerone phosphate) from glycolysis is used by the cytosolic enzyme glycerol-3-phosphate dehydrogenase [NAD(+)] to synthesize sn-glycerol 3-phosphate. Second, the mitochondrial outer membrane enzyme glycerol-3-phosphate acyltransferase esterifies an acyl-group to the sn-1 position of sn-glycerol 3-phosphate to form 1-acyl-sn-glycerol 3-phosphate (lysophosphatidic acid or LPA). The next three steps are localized to the endoplasmic reticulum membrane. The enzyme 1-acyl-sn-glycerol-3-phosphate acyltransferase converts LPA into phosphatidic acid (1,2-diacyl-sn-glycerol 3-phosphate) by esterifying an acyl-group to the sn-2 position of the glycerol backbone. Next, magnesium-dependent phosphatidate phosphatase catalyzes the conversion of phosphatidic acid into diacylglycerol. Last, the enzyme diacylglycerol O-acyltransferase synthesizes triacylglycerol from diacylglycerol and a fatty acyl-CoA.

References:
PMID 16305752, PMID 16276094, PMID 11860120, PMID 19393038, PMID 11827942, PMID 12077321